One subsystem of SRR9219895.asm1 (Gibbons-Lab/2021_microbiome_course_data), a genome-scale metabolic model of an organism or community that the file does not name: 6 reactions and 9 genes.
The model file names no subsystems; reactions are grouped by the subsystem or pathway that their identifiers have in BiGG, VMH, KEGG or MetaCyc, so a group may be only a fragment of its pathway.

1. GABA transport via ABC system  periplasm
   4-Aminobutanoate [periplasm] + ATP [cytosol] + H2O [cytosol] => 4-Aminobutanoate [cytosol] + ADP [cytosol] + H+ [cytosol] + Phosphate [cytosol]
   Genes: k141_16_2

2. D amino valeric acid transport via ABC system  periplasm
   5-Aminopentanoate [periplasm] + ATP [cytosol] + H2O [cytosol] => 5-Aminopentanoate [cytosol] + ADP [cytosol] + H+ [cytosol] + Phosphate [cytosol]
   Genes: k141_119_4 and k141_119_5 and k141_119_6 and k141_119_7

3. L Alaninylglutamate  LalaLglu  transport via ABC system  periplasm
   L-alanine-L-glutamate [periplasm] + ATP [cytosol] + H2O [cytosol] => L-alanine-L-glutamate [cytosol] + ADP [cytosol] + H+ [cytosol] + Phosphate [cytosol]
   Genes: k141_188_34 and k141_188_35 and k141_188_36

4. Phenylacetaldehyde transport via ABC system  periplasm
   ATP [cytosol] + H2O [cytosol] + Phenylacetaldehyde [periplasm] => ADP [cytosol] + H+ [cytosol] + Phenylacetaldehyde [cytosol] + Phosphate [cytosol]
   Genes: k141_184_13

5. Phenyl ethylamine transport via ABC system  periplasm
   ATP [cytosol] + H2O [cytosol] + Phenethylamine [periplasm] => ADP [cytosol] + H+ [cytosol] + Phenethylamine [cytosol] + Phosphate [cytosol]
   Genes: k141_184_13

6. Urea transport via ABC system (periplasm)
   ATP [cytosol] + H2O [cytosol] + Urea [periplasm] => ADP [cytosol] + H+ [cytosol] + Phosphate [cytosol] + Urea [cytosol]
   Genes: k141_119_4 and k141_119_6 and k141_119_7
   Rhea 32803, 32804; MetaNetX MNXR105155

Subsystem: Transport, ABC system